Cardiolipin Biosynthesis CL(12:0/i-13:0/18:0/22:0) (PW194914)

Organism: Homo sapiens
Category: Metabolic

Description
Cardiolipin (CL) is an important component of the inner mitochondrial membrane where it constitutes about 20% of the total lipid composition. It is essential for the optimal function of numerous enzymes that are involved in mitochondrial energy metabolism (Wikipedia). Cardiolipin biosynthesis occurs mainly in the mitochondria, but there also exists an alternative synthesis route for CDP-diacylglycerol that takes place in the endoplasmic reticulum. This second route may supplement this pathway. All membrane-localized enzymes are coloured dark green in the image. First, dihydroxyacetone phosphate (or glycerone phosphate) from glycolysis is used by the cytosolic enzyme glycerol-3-phosphate dehydrogenase [NAD(+)] to synthesize sn-glycerol 3-phosphate. Second, the mitochondrial outer membrane enzyme glycerol-3-phosphate acyltransferase esterifies an acyl-group to the sn-1 position of sn-glycerol 3-phosphate to form 1-acyl-sn-glycerol 3-phosphate (lysophosphatidic acid or LPA). Third, the enzyme 1-acyl-sn-glycerol-3-phosphate acyltransferase converts LPA into phosphatidic acid (PA or 1,2-diacyl-sn-glycerol 3-phosphate) by esterifying an acyl-group to the sn-2 position of the glycerol backbone. PA is then transferred to the inner mitochondrial membrane to continue cardiolipin synthesis. Fourth, magnesium-dependent phosphatidate cytidylyltransferase catalyzes the conversion of PA into CDP-diacylglycerol. Fifth, CDP-diacylglycerol--glycerol-3-phosphate 3-phosphatidyltransferase synthesizes phosphatidylglycerophosphate (PGP). Sixth, phosphatidylglycerophosphatase and protein-tyrosine phosphatase dephosphorylates PGP to form phosphatidylglycerol (PG). Last, cardiolipin synthase catalyzes the synthesis of cardiolipin by transferring a phosphatidyl group from a second CDP-diacylglycerol to PG. It requires a divalent metal cation cofactor.

Reactions among these elements
1. Dihydroxyacetone phosphate + NADH => Glycerol 3-phosphate + NAD; enzyme: Glycerol-3-phosphate dehydrogenase [NAD(+)], cytoplasmic (GPD1)
2. Lauroyl-CoA + Glycerol 3-phosphate => Coenzyme A + LysoPA(12:0/0:0); enzyme: Glycerol-3-phosphate acyltransferase (GPAM), glycerol-3-phosphate acyltransferase

Proteins
Glycerol-3-phosphate dehydrogenase [NAD(+)], cytoplasmic (GPD1, P21695); 1-Acyl-sn-glycerol-3-phosphate acyltransferase epsilon (AGPAT5, Q9NUQ2); Phosphatidate cytidylyltransferase 2 (CDS2, O95674); CDP-diacylglycerol--glycerol-3-phosphate 3-phosphatidyltransferase, mitochondrial (PGS1, Q32NB8); Phosphatidylglycerophosphatase and protein-tyrosine phosphatase 1 (PTPMT1, Q8WUK0); Cardiolipin synthase (CRLS1, Q9UJA2); Glycerol-3-phosphate acyltransferase

Genes in the diagram
GPAM

Metabolites
CDP-DG(18:0/22:0); Coenzyme A; Cytidine monophosphate; Cytidine triphosphate; Dihydroxyacetone phosphate; Glycerol 3-phosphate; Hydrogen Ion; Isotridecanoyl-CoA; Lauroyl-CoA; LysoPA(12:0/0:0); NAD; NADH; PG(16:0/16:0); Phosphate; Pyrophosphate; Water

References
PMID 16678169, PMID 21173190, PMID 22409430, PMID 18238778